# De Novo Triacylglycerol Biosynthesis TG(10:0/19:0/i-14:0) (SMP0101383, PW102423)

Organism: Mus musculus
Category: Metabolic

## Description
A triglyceride (TG, triacylglycerol, TAG, or triacylglyceride) is an ester derived from glycerol and three fatty acids. Triglycerides are the main constituents of body fat in humans and other animals, as well as vegetable fat. They are also present in the blood to enable the bidirectional transference of adipose fat and blood glucose from the liver, and are a major component of human skin oils (Wikipedia). De novo biosynthesis of triglycerides is also known as the phosphatidic acid pathway, and it is mainly associated with the liver and adipose tissue. All membrane-localized enzymes are coloured dark green in the image. First, dihydroxyacetone phosphate (or glycerone phosphate) from glycolysis is used by the cytosolic enzyme glycerol-3-phosphate dehydrogenase [NAD(+)] to synthesize sn-glycerol 3-phosphate. Second, the mitochondrial outer membrane enzyme glycerol-3-phosphate acyltransferase esterifies an acyl-group to the sn-1 position of sn-glycerol 3-phosphate to form 1-acyl-sn-glycerol 3-phosphate (lysophosphatidic acid or LPA). The next three steps are localized to the endoplasmic reticulum membrane. The enzyme 1-acyl-sn-glycerol-3-phosphate acyltransferase converts LPA into phosphatidic acid (1,2-diacyl-sn-glycerol 3-phosphate) by esterifying an acyl-group to the sn-2 position of the glycerol backbone. Next, magnesium-dependent phosphatidate phosphatase catalyzes the conversion of phosphatidic acid into diacylglycerol. Last, the enzyme diacylglycerol O-acyltransferase synthesizes triacylglycerol from diacylglycerol and a fatty acyl-CoA.

## Proteins
Diacylglycerol O-acyltransferase 1 (Dgat1, Q9Z2A7); Glycerol-3-phosphate acyltransferase 1, mitochondrial (Gpam, Q61586); Phosphatidate phosphatase LPIN1 (Lpin1, Q91ZP3); 1-acyl-sn-glycerol-3-phosphate acyltransferase beta (Agpat2, Q8K3K7); Glycerol-3-phosphate dehydrogenase [NAD(+)], cytoplasmic (Gpd1, P13707)

## Metabolites
Coenzyme A; DG(10:0/19:0/0:0); Decanoyl-CoA; Dihydroxyacetone phosphate; Glycerol 3-phosphate; Hydrogen Ion; Isotetradecanoyl-CoA; LPA(10:0/0:0); NAD; NADH; Nonadecanoyl-CoA; PA(10:0/19:0); Phosphate; TG(10:0/19:0/i-14:0); Water

## Steps
1. NADH + Dihydroxyacetone phosphate + Hydrogen Ion => NAD + Glycerol 3-phosphate; enzyme: Glycerol-3-phosphate dehydrogenase [NAD(+)], cytoplasmic (Gpd1)
2. Decanoyl-CoA + Glycerol 3-phosphate => Coenzyme A + LPA(10:0/0:0); enzyme: Glycerol-3-phosphate acyltransferase 1, mitochondrial (Gpam)
3. Transport: LPA(10:0/0:0) [Mitochondrial Outer Membrane] => LPA(10:0/0:0) [Endoplasmic Reticulum Membrane]
4. Nonadecanoyl-CoA + LPA(10:0/0:0) => Coenzyme A + PA(10:0/19:0); enzyme: 1-acyl-sn-glycerol-3-phosphate acyltransferase beta (Agpat2)
5. Water + PA(10:0/19:0) => Phosphate + DG(10:0/19:0/0:0); enzyme: Phosphatidate phosphatase LPIN1 (Lpin1)
6. Isotetradecanoyl-CoA + DG(10:0/19:0/0:0) => TG(10:0/19:0/i-14:0) + Coenzyme A; enzyme: Diacylglycerol O-acyltransferase 1 (Dgat1)

## Linked pathways
Glycolysis via Dihydroxyacetone phosphate